AGORA2 Escherichia coli DEC4B: Methane metabolism
Organism: Escherichia coli DEC4B
5 reactions and 6 genes.

reaction | equation | compartment | EC | gene rule | PMID
6-phospho-3-hexuloisomerase | D-arabino-6-Phospho-hex-3-ulose ⇌ D-Fructose 6-phosphate | cytosol | 5.3.1.27 | BC31_RS06230 or WP_001149589.1 | -
alpha,beta-Dihydroxyethyl-TPP:formaldehyde glycolaldehydetransferase | alpha,beta-Dihydroxyethyl-ThDP + formaldehyde ⇌ glycerone + proton + Thiamine diphosphate | cytosol | - | WP_000006821.1 | -
D-Xylulose-5-phosphate:formaldehyde glycolaldehydetransferase | formaldehyde + D-xylulose 5-phosphate(2-) ⇌ glycerone + Glyceraldehyde 3-phosphate | cytosol | - | WP_000006821.1 | -
formaldehyde dehydrogenase | hydroxymethylglutathione + Nicotinamide adenine dinucleotide ⇌ S-formylglutathionate(1-) + proton + Nicotinamide adenine dinucleotide - reduced | cytosol | 1.1.1, 1.1.1.284 | WP_000842102.1 or BC31_RS24715 | -
S-(hydroxymethyl)glutathione:NADP+ oxidoreductase | S-(hydroxymethyl)glutathione(1-) + Nicotinamide adenine dinucleotide phosphate ⇌ S-formylglutathionate(1-) + proton + Nicotinamide adenine dinucleotide phosphate - reduced | cytosol | 1.1.1.284 | WP_000646142.1 or (WP_000842102.1 or BC31_RS24715) | -